Path2Models BMID000000141721: Butanoate metabolism
Organism: Thermoanaerobacter sp. (strain X513)
14 reactions and 27 genes.
The model assigns no subsystems; reactions are grouped by the KEGG pathway of their KEGG reaction, so a group may be only a fragment of its pathway. Arrows are two-way because the pipeline did not curate directions.

- 2 H(+) + NADH(2-) + succinate(2-) ⇌ 4-oxobutanoate + H2O + NAD(+) in the intracellular. Succinate-semialdehyde:NAD+ oxidoreductase (EC 1.2.1.16, 1.2.1.24), encoded by Thet_1020.
- H(+) + NADH(2-) + butanoyl-CoA ⇌ butanal + CoA + NAD(+) in the intracellular. butanal:NAD+ oxidoreductase (CoA-acylating) (EC 1.2.1.10, 1.2.1.57), encoded by Thet_2299.
- H(+) + NADH(2-) + butanal ⇌ butan-1-ol + NAD(+) in the intracellular. R03544 (EC 1.1.1.-), encoded by Thet_0283.
- H(+) + butanal + NADPH ⇌ butan-1-ol + NADP(+) in the intracellular. R03545 (EC 1.1.1.-), encoded by Thet_0283.
- 2 H(+) + succinate(2-) + NADPH ⇌ 4-oxobutanoate + H2O + NADP(+) in the intracellular. Succinate-semialdehyde:NADP+ oxidoreductase (EC 1.2.1.16, 1.2.1.79), encoded by Thet_1020.
- ATP + butyrate ⇌ butanoyl phosphate(2-) + ADP in the intracellular. ATP:butanoate 1-phosphotransferase (EC 2.7.2.7), encoded by Thet_1978 or Thet_1981 or MetaCyc_GHR1_2032_MONOMER or MetaCyc_GHR1_2035_MONOMER.
- CoA + butanoyl phosphate(2-) ⇌ butanoyl-CoA + phosphate in the intracellular. butanoyl-CoA:phosphate butanoyltransferase (EC 2.3.1.19), encoded by Thet_1972 or Thet_1980 or MetaCyc_GHR1_2034_MONOMER or MetaCyc_GHR1_2026_MONOMER.
- acetyl-CoA(4-) + butyrate ⇌ butanoyl-CoA + acetate in the intracellular. Butanoyl-CoA:acetate CoA-transferase (EC 2.8.3.8), no gene assigned.
- H(+) + trans-glutaconyl-CoA ⇌ CO(2) + crotonoyl-CoA(4-) in the intracellular. Glutaconyl-1-CoA carboxy-lyase (EC 1.3.8.6, 4.1.1.70), encoded by MetaCyc_GHR1_1126_MONOMER.
- H2O + crotonoyl-CoA(4-) ⇌ (S)-3-hydroxybutanoyl-CoA(4-) in the intracellular. (S)-3-Hydroxybutanoyl-CoA hydro-lyase (EC 4.2.1.-, 4.2.1.116, 4.2.1.17, 4.2.1.55), no gene assigned.
- H(+) + 2 pyruvate ⇌ CO(2) + 2-acetyllactate in the intracellular. pyruvate:pyruvate acetaldehydetransferase (decarboxylating) (EC 2.2.1.6, 4.1.3.18), encoded by Thet_0013 or Thet_0020 or MetaCyc_GHR1_13_MONOMER.
- H(+) + CO(2) + reduced ferredoxin + acetyl-CoA(4-) ⇌ CoA + oxidized ferredoxin + pyruvate in the intracellular. pyruvate:ferredoxin 2-oxidoreductase (CoA-acetylating) (EC 1.2.7.-, 1.2.7.1), encoded by Thet_0275 or Thet_0899 or Thet_0904 or Thet_0905 or Thet_0907 or Thet_0431 or Thet_2136 or MetaCyc_GHR1_445_MONOMER or MetaCyc_GHR1_1356_MONOMER or MetaCyc_GHR1_2027_MONOMER or MetaCyc_GHR1_2205_MONOMER.
- CoA + pyruvate ⇌ acetyl-CoA(4-) + formate in the intracellular. Acetyl-CoA:formate C-acetyltransferase (EC 1.97.1.4, 2.3.1.54), encoded by Thet_0275 or Thet_0899 or Thet_0904 or Thet_0905 or Thet_0907.
- 4 H(+) + H2O + trans-glutaconyl-CoA ⇌ 3 H(+) + 2-Hydroxyglutaryl-CoA in the intracellular. R03937 (EC 4.2.1.-), encoded by MetaCyc_GHR1_1077_MONOMER.

Genes: Thet_1020, Thet_0013, Thet_0020, MetaCyc_GHR1_13_MONOMER, Thet_1972, Thet_1980, MetaCyc_GHR1_2034_MONOMER, MetaCyc_GHR1_2026_MONOMER, Thet_2299, Thet_0283, Thet_1978, Thet_1981, MetaCyc_GHR1_2032_MONOMER, MetaCyc_GHR1_2035_MONOMER, Thet_0275, Thet_0899, Thet_0904, Thet_0905, Thet_0907, Thet_0431, Thet_2136, MetaCyc_GHR1_445_MONOMER, MetaCyc_GHR1_1356_MONOMER, MetaCyc_GHR1_2027_MONOMER, MetaCyc_GHR1_2205_MONOMER, MetaCyc_GHR1_1126_MONOMER, MetaCyc_GHR1_1077_MONOMER